Pathway: Lysine degradation - Escherichia coli K-12 DH10B
KEGG pathway ecd00310
Organism: Escherichia coli K-12 DH10B (Prokaryotes > Bacteria > Enterobacteria > Escherichia)
Genes are placed on KEGG's reference pathway by orthology. The organism may not use every step.
Class: Metabolism > Amino acid metabolism

## Lysine degradation, bacteria, L-lysine => succinate (module M00956, partly present)
1) L-Lysine => Cadaverine. L-Lysine <=> Cadaverine + CO2 (R00462, EC 4.1.1.18). Catalysed by lysine decarboxylase: ldcC (ECDH10B_0166), cadA (ECDH10B_4324).
2) Cadaverine => 5-Aminopentanal. Cadaverine + 2-Oxoglutarate <=> 5-Aminopentanal + L-Glutamate (R12214, EC 2.6.1.82). Catalysed by putrescine aminotransferase: ygjG (ECDH10B_3248).
3) 5-Aminopentanal => 5-Aminopentanoate. 5-Aminopentanal + NAD+ + H2O <=> 5-Aminopentanoate + NADH + H+ (R12215, EC 1.2.1.19). Catalysed by aminobutyraldehyde dehydrogenase: ydcW (ECDH10B_1574).
4) 5-Aminopentanoate <=> 5-Oxopentanoate. 5-Aminopentanoate + 2-Oxoglutarate <=> 5-Oxopentanoate + L-Glutamate (R02274, EC 2.6.1.48). Catalysed by 4-aminobutyrate aminotransferase / (S)-3-amino-2-methylpropionate transaminase / 5-aminovalerate transaminase: gabT (ECDH10B_2829).
5) 5-Oxopentanoate <=> Glutarate. Reaction R02401. No gene is listed for this step.
6) Glutarate + 2-Oxoglutarate => (S)-2-Hydroxyglutarate + Succinate. Glutarate + 2-Oxoglutarate + Oxygen <=> (S)-2-Hydroxyglutarate + Succinate + CO2 (R12216, EC 1.14.11.64). Catalysed by glutarate dioxygenase: ygaT (ECDH10B_2826).
7) (S)-2-Hydroxyglutarate => 2-Oxoglutarate. (S)-2-Hydroxyglutarate + Quinone <=> 2-Oxoglutarate + Hydroquinone (R12217, EC 1.1.5.13). Catalysed by (S)-2-hydroxyglutarate dehydrogenase: ygaF (ECDH10B_2827).

## Further reactions
- Crotonoyl-CoA => (S)-3-Hydroxybutanoyl-CoA. (S)-3-Hydroxybutanoyl-CoA <=> Crotonoyl-CoA + H2O (R03026, EC 4.2.1.17). Catalysed by enoyl-CoA hydratase: paaF (ECDH10B_1518); 3-hydroxyacyl-CoA dehydrogenase / enoyl-CoA hydratase / 3-hydroxybutyryl-CoA epimerase: fadJ (ECDH10B_2504); 3-hydroxyacyl-CoA dehydrogenase / enoyl-CoA hydratase / 3-hydroxybutyryl-CoA epimerase / enoyl-CoA isomerase: fadB (ECDH10B_4035).
- (S)-3-Hydroxybutanoyl-CoA <=> Acetoacetyl-CoA. (S)-3-Hydroxybutanoyl-CoA + NAD+ <=> Acetoacetyl-CoA + NADH + H+ (R01975, EC 1.1.1.35). Catalysed by 3-hydroxyacyl-CoA dehydrogenase / enoyl-CoA hydratase / 3-hydroxybutyryl-CoA epimerase: fadJ; 3-hydroxyacyl-CoA dehydrogenase / enoyl-CoA hydratase / 3-hydroxybutyryl-CoA epimerase / enoyl-CoA isomerase: fadB.
- Acetoacetyl-CoA => Acetyl-CoA. 2 Acetyl-CoA <=> CoA + Acetoacetyl-CoA (R00238, EC 2.3.1.9). Catalysed by acetyl-CoA C-acetyltransferase: atoB (ECDH10B_2382), yqeF (ECDH10B_3016).
- L-Lysine <=> D-Lysine (R00460, EC 5.1.1.10). Catalysed by amino-acid racemase: ygeA (ECDH10B_3012).
- 2-Oxoadipate => (R)-2-Hydroxyglutarate. 2-Oxoadipate + Oxygen <=> (R)-2-Hydroxyglutarate + CO2 (R13011, EC 1.13.11.93). Catalysed by 2-oxoadipate dioxygenase/decarboxylase: ydcJ (ECDH10B_1551).
- (R)-2-Hydroxyglutarate <=> 2-Oxoglutarate (R13036, EC 1.1.-.-). Catalysed by (R)-2-hydroxyglutarate dehydrogenase: ydiJ (ECDH10B_1822).
- [Dihydrolipoyllysine-residue succinyltransferase] S-glutaryldihydrolipoyllysine => Glutaryl-CoA. Glutaryl-CoA + Enzyme N6-(dihydrolipoyl)lysine <=> CoA + [Dihydrolipoyllysine-residue succinyltransferase] S-glutaryldihydrolipoyllysine (R02571, EC 2.3.1.61). Catalysed by 2-oxoglutarate dehydrogenase E2 component (dihydrolipoamide succinyltransferase): sucB (ECDH10B_0793).
- Enzyme N6-(dihydrolipoyl)lysine => Enzyme N6-(lipoyl)lysine. Enzyme N6-(dihydrolipoyl)lysine + NAD+ <=> Enzyme N6-(lipoyl)lysine + NADH + H+ (R07618, EC 1.8.1.4). Catalysed by dihydrolipoyl dehydrogenase: lpd (ECDH10B_0096).
- Acetoacetate + Butanoyl-CoA => Acetoacetyl-CoA. Butanoyl-CoA + Acetoacetate <=> Butanoic acid + Acetoacetyl-CoA (R01365, EC 2.8.3.9). Catalysed by acetate CoA/acetoacetate CoA-transferase alpha subunit: atoD (ECDH10B_2379); acetate CoA/acetoacetate CoA-transferase beta subunit: atoA (ECDH10B_2380).

## Compounds on the reference map, across all species
Acetyl-CoA; 2-Oxoglutarate; Glycine; Succinate; L-Lysine; Thiamin diphosphate; Butanoyl-CoA; Acetoacetate; 2-Oxoadipate; Acetoacetyl-CoA; L-Pipecolate; 5-Aminopentanoate; N6-(L-1,3-Dicarboxypropyl)-L-lysine; (S)-2,3,4,5-Tetrahydropyridine-2-carboxylate; Carnitine; Glutarate; Glutaryl-CoA; D-Lysine; Crotonoyl-CoA; L-2-Aminoadipate; 5-Aminopentanamide; (R)-2-Hydroxyglutarate; (3S)-3,6-Diaminohexanoate; (S)-3-Hydroxybutanoyl-CoA; 4-Trimethylammoniobutanal; 4-Trimethylammoniobutanoate; (3S,5S)-3,5-Diaminohexanoate; Procollagen 5-hydroxy-L-lysine; (3S)-3-Hydroxy-N6,N6,N6-trimethyl-L-lysine; Cadaverine; Protein lysine; N6-Acetyl-L-lysine; 5-Acetamidopentanoate; (S)-2-Hydroxyglutarate; 6-Amino-2-oxohexanoate; 5-Oxopentanoate; 5-Phosphooxy-L-lysine; (S)-5-Amino-3-oxohexanoic acid; N6,N6,N6-Trimethyl-L-lysine; D-Lysopine; L-2-Aminoadipate 6-semialdehyde; Delta1-Piperideine-2-carboxylate; 5-(D-Galactosyloxy)-L-lysine-procollagen; (2R,5S)-2,5-Diaminohexanoate; L-3-Aminobutyryl-CoA; Protein N6-methyl-L-lysine; Protein N6,N6-dimethyl-L-lysine; Protein N6,N6,N6-trimethyl-L-lysine; 6-Acetamido-2-oxohexanoate; 2-Amino-5-oxohexanoate; [Dihydrolipoyllysine-residue succinyltransferase] S-glutaryldihydrolipoyllysine; 5-Aminopentanal; Enzyme N6-(lipoyl)lysine; Enzyme N6-(dihydrolipoyl)lysine; L-Hydroxylysine; 4-Carboxy-1-hydroxybutyryl-ThPP

## Related pathways
- Citrate cycle (TCA cycle); Lysine biosynthesis; Biotin metabolism
